One subsystem of SRR9219891.asm1 (Gibbons-Lab/2021_microbiome_course_data), a genome-scale metabolic model of an organism or community that the file does not name: 91 reactions and 27 genes.
The model file names no subsystems; reactions are grouped by the subsystem or pathway that their identifiers have in BiGG, VMH, KEGG or MetaCyc, so a group may be only a fragment of its pathway.

reaction | equation | compartment | EC | gene rule | PMID
1,4-alpha-D-glucan transport via diffusion (extracellular to periplasm) irreversible | 1,4-alpha-D-glucan [extracellular space] → 1,4-alpha-D-glucan [periplasm] | several | 2.4.1.161 | k141_44_57 | -
2 5 diketo D gluconate transport via diffusion  extracellular to periplasm | 2,5-diketo-D-gluconate [extracellular space] ⇌ 2,5-diketo-D-gluconate [periplasm] | several | - | - | -
3-methylbutanoic acid transport via diffusion (extracellular to periplasm) | 3-Methylbutanoic acid [extracellular space] ⇌ 3-Methylbutanoic acid [periplasm] | several | - | - | -
3OXOADPt LPAREN ex RPAREN | 3-Oxoadipate [extracellular space] ⇌ 3-Oxoadipate [periplasm] | several | - | - | -
P-aminobenzoyl glutamate transport via diffusion (extracellular to periplasm) | 4-aminobenzoyl-glutamate [extracellular space] ⇌ 4-aminobenzoyl-glutamate [periplasm] | several | - | k141_22_224 or k141_40_11 or k141_40_610 or k141_84_18 | -
4 Oxopentanoate transport via diffusion | 4 Oxopentanoate [extracellular space] ⇌ 4 Oxopentanoate [periplasm] | several | - | - | -
6 acetylthiohexanoic acid transport via diffusion  extracellular to periplasm | 6 acetylthiohexanoic acid [extracellular space] → 6 acetylthiohexanoic acid [periplasm] | several | - | - | -
N-acetylneuraminate transport via diffusion (extracellular to periplasm) | N-Acetylneuraminate [extracellular space] ⇌ N-Acetylneuraminate [periplasm] | several | - | k141_40_610 or k141_71_9 or k141_84_18 | -
Adenosine transport via diffusion (extracellular to periplasm) | Adenosine [extracellular space] ⇌ Adenosine [periplasm] | several | - | k141_22_92 | -
Ai2 transport, outer membrane | (2R,4S)-2-methyl-2,3,3,4-tetrahydroxytetrahydrofuran [extracellular space] ⇌ (2R,4S)-2-methyl-2,3,3,4-tetrahydroxytetrahydrofuran [periplasm] | several | - | k141_22_224 or k141_40_11 or k141_40_610 or k141_84_18 | -
L Alaninylhistidine transport via diffusion  extracellular to periplasm | L alaninylhistidine [extracellular space] ⇌ L alaninylhistidine [periplasm] | several | - | - | -
L Alaninylleucine transport via diffusion  extracellular to periplasm | L alaninylleucine [extracellular space] ⇌ L alaninylleucine [periplasm] | several | - | - | -
L Alaninylthreonine transport via diffusion  extracellular to periplasm | L alaninylthreonine [extracellular space] ⇌ L alaninylthreonine [periplasm] | several | - | - | -
L Alaninyltryptophan transport via diffusion  extracellular to periplasm | L alaninyltryptophan [extracellular space] ⇌ L alaninyltryptophan [periplasm] | several | - | - | -
Ampicilin transport  extracellular | Ampicillin [extracellular space] ⇌ Ampicillin [periplasm] | several | - | - | -
Arsenate transporter (extracellular to periplasm) | Arsenate [extracellular space] ⇌ Arsenate [periplasm] | several | - | - | -
Benzyl alcohol transport via diffusion (extraorganism to periplasm) | Benzyl alcohol [periplasm] ⇌ Benzyl alcohol [extracellular space] | several | - | - | -
Benzoate transport via diffusion (extracellular to periplasm) | Benzoate [extracellular space] ⇌ Benzoate [periplasm] | several | - | - | -
L Carnosine transport via diffusion  extracellular to periplasm | L-Carnosine [extracellular space] ⇌ L-Carnosine [periplasm] | several | - | - | -
Catechol transport via diffusion  extracellular to periplasm | Catechol [extracellular space] ⇌ Catechol [periplasm] | several | - | - | -
Chloramphenicol transport via TolC system | Chloramphenicol [periplasm] + H+ [periplasm] → Chloramphenicol [extracellular space] + H+ [cytosol] | several | - | (k141_22_41 and k141_22_42 and k141_52_176) or (k141_22_41 and k141_22_42 and k141_94_223) or (k141_22_41 and k141_60_210 and k141_94_223) or (k141_94_75 and k141_94_76 and k141_94_77) | -
Coprogen transport via ton system (extracellular) | Coprogen [extracellular space] + H+ [periplasm] → Coprogen [periplasm] + H+ [cytosol] | several | - | (k141_40_178 and k141_94_263 and k141_94_264) or (k141_40_178 and k141_40_406 and k141_94_263 and k141_94_264) | -
Creatine transport via diffusion  extracellular to periplasm | Creatine cytosol [extracellular space] ⇌ Creatine cytosol [periplasm] | several | - | - | -
Cupper transport via ton system  extracellular | Copper [extracellular space] + H+ [periplasm] → Copper [periplasm] + H+ [cytosol] | several | - | k141_94_263 and k141_94_264 | -
Deoxyadenosine transport via diffusion (extracellular to periplasm) | Deoxyadenosine [extracellular space] ⇌ Deoxyadenosine [periplasm] | several | - | k141_22_92 | -
Deoxycytidine transport via diffusion (extracellular to periplasm) | Deoxycytidine [extracellular space] ⇌ Deoxycytidine [periplasm] | several | - | k141_22_92 | -
Fatty acid (dodecanoate) transport via facilitated irreversible diffusion (extracellular to periplasm) | Dodecanoate (n-C12:0) [extracellular space] → Dodecanoate (n-C12:0) [periplasm] | several | - | k141_60_108 | -
D ornithine transport via diffusion  extracellular to periplasm | D-Ornithine [extracellular space] ⇌ D-Ornithine [periplasm] | several | - | - | -
Doxorubicin transport via TolC system | Doxorubicin [periplasm] + H+ [periplasm] → Doxorubicin [extracellular space] + H+ [cytosol] | several | - | (k141_22_41 and k141_22_42 and k141_94_223) or (k141_22_41 and k141_60_210 and k141_94_223) | -
Deoxyuridine transport via diffusion (extracellular to periplasm) | Deoxyuridine [extracellular space] ⇌ Deoxyuridine [periplasm] | several | - | k141_22_92 | -
D valine transport via diffusion  extracellular to periplasm | D Valine [extracellular space] ⇌ D Valine [periplasm] | several | - | - | -
FAD transport, outer membrane | FAD [periplasm] ⇌ FAD [extracellular space] | several | - | k141_22_224 or k141_40_11 or k141_40_610 or k141_84_18 | -
Ferric-dicitrate transport via ton system (extracellular) | Fe(III)dicitrate [extracellular space] + H+ [periplasm] → Fe(III)dicitrate [periplasm] + H+ [cytosol] | several | - | (k141_26_13 and k141_94_263 and k141_94_264) or (k141_26_13 and k141_40_178 and k141_94_263 and k141_94_264) or (k141_40_178 and k141_62_115 and k141_94_263 and k141_94_264) | -
Ferric 2,3-dihydroxybenzoylserine transport via ton system (extracellular) | Ferric 2,3-dihydroxybenzoylserine [extracellular space] + H+ [periplasm] → Ferric 2,3-dihydroxybenzoylserine [periplasm] + H+ [cytosol] | several | - | (k141_40_178 and k141_94_263 and k141_94_264) or (k141_117_69 and k141_40_178 and k141_94_263 and k141_94_264) or (k141_40_178 and k141_84_78 and k141_94_263 and k141_94_264) | -
Fe(III)hydroxamine transport via ton system (extracellular) | Fe(III)hydroxamate [extracellular space] + H+ [periplasm] → Fe(III)hydroxamate [periplasm] + H+ [cytosol] | several | - | (k141_40_178 and k141_94_263 and k141_94_264) or (k141_102_44 and k141_40_178 and k141_94_263 and k141_94_264) | -
Fe-enterobactin transport via ton system (extracellular) | Fe-enterobactin [extracellular space] + H+ [periplasm] → Fe-enterobactin [periplasm] + H+ [cytosol] | several | - | (k141_40_178 and k141_94_263 and k141_94_264) or (k141_52_153 and k141_94_263 and k141_94_264) or (k141_40_178 and k141_52_153 and k141_94_263 and k141_94_264) | -
Ferroxamine transport via ton system (extracellular) | Generic ferrioxamine-Fe-III [extracellular space] + H+ [periplasm] → Generic ferrioxamine-Fe-III [periplasm] + H+ [cytosol] | several | - | (k141_102_44 and k141_94_263 and k141_94_264) or (k141_40_178 and k141_94_263 and k141_94_264) or (k141_102_44 and k141_40_178 and k141_94_263 and k141_94_264) | -
FMN transport, outer membrane | FMN C17H19N4O9P [periplasm] ⇌ FMN C17H19N4O9P [extracellular space] | several | - | k141_22_224 or k141_40_11 or k141_40_610 or k141_84_18 | -
Fusidic acid transport via TolC system | Fusidic acid [periplasm] + H+ [periplasm] → Fusidic acid [extracellular space] + H+ [cytosol] | several | - | (k141_22_41 and k141_22_42 and k141_94_223) or (k141_22_41 and k141_60_210 and k141_94_223) | -
L Glycinylglutamine transport via diffusion  extracellular to periplasm | L glycinylglutamine [extracellular space] ⇌ L glycinylglutamine [periplasm] | several | - | - | -
L Histidinylglycine transport via diffusion  extracellular to periplasm | L glycinylglutamate [extracellular space] ⇌ L glycinylglutamate [periplasm] | several | - | - | -
L Glycinylglycine transport via diffusion  extracellular to periplasm | Glycylglycine [extracellular space] ⇌ Glycylglycine [periplasm] | several | - | - | -
L Glycinylmethionine transport via diffusion  extracellular to periplasm | L Glycinylmethionine [extracellular space] ⇌ L Glycinylmethionine [periplasm] | several | - | - | -
L GlyPhe transport via diffusion  extracellular to periplasm | Glycylphenylalanine [extracellular space] ⇌ Glycylphenylalanine [periplasm] | several | - | - | -
L Glycinylserine transport via diffusion  extracellular to periplasm | L glycinylserine [extracellular space] ⇌ L glycinylserine [periplasm] | several | - | - | -
Guanine transport via diffusion (extracellular to periplasm) | Guanine [extracellular space] ⇌ Guanine [periplasm] | several | - | k141_22_92 | -
S 3 Hydroxyacetylthio acid transport diffusion C40  extracellularperiplasm | 3 Hydroxy 4 acetylthiobutanoic acid [periplasm] ⇌ 3 Hydroxy 4 acetylthiobutanoic acid [extracellular space] | several | - | - | -
Bicarbonate transport via diffusion (extracellular to periplasm) | Bicarbonate [extracellular space] ⇌ Bicarbonate [periplasm] | several | - | - | -
Hexadecanoate transport via facilitated irreversible diffusion (extracellular to periplasm) | Hexadecanoate (n-C16:0) [extracellular space] → Hexadecanoate (n-C16:0) [periplasm] | several | - | k141_60_108 | -
Hexadecenoate transport via facilitated irreversible diffusion (extracellular to periplasm) | Hexadecenoate (n-C16:1) [extracellular space] → Hexadecenoate (n-C16:1) [periplasm] | several | - | k141_60_108 | -
L Histidinylglycine transport via diffusion  extracellular to periplasm | L histidinylglycine [extracellular space] ⇌ L histidinylglycine [periplasm] | several | - | - | -
L Histidinylhistidine transport via diffusion  extracellular to periplasm | L histidinylhistidine [extracellular space] ⇌ L histidinylhistidine [periplasm] | several | - | - | -
4-hydroxyphenylacetate transport via diffusion (extracellular to periplasm) | 4-Hydroxyphenylacetate [extracellular space] ⇌ 4-Hydroxyphenylacetate [periplasm] | several | - | k141_22_224 or k141_40_11 or k141_40_610 or k141_84_18 | -
Heptanoate transport via diffusion  extracellular to periplasm | Heptanoate [extracellular space] → Heptanoate [periplasm] | several | - | - | -
Indole 3 acetate transport  exterior | Indole 3 acetate [periplasm] ⇌ Indole 3 acetate [extracellular space] | several | - | - | -
Inosine transport via diffusion (extracellular to periplasm) | Inosine [extracellular space] ⇌ Inosine [periplasm] | several | - | k141_22_92 | -
Leucylleucine transport via diffusion  extracellular to periplasm | Leucylleucine [extracellular space] ⇌ Leucylleucine [periplasm] | several | - | - | -
Linoleic acid  n C182  transport periplasm | Linoleic acid (all cis C18:2) n-6 [extracellular space] → Linoleic acid (all cis C18:2) n-6 [periplasm] | several | - | - | -
Maltohexaose transport via diffusion (extracellular to periplasm) irreversible | Maltohexaose [extracellular space] → Maltohexaose [periplasm] | several | - | k141_44_57 | -
MaltopentaoseMaltotriose transport via diffusion (extracellular to periplasm) irreversible | Maltopentaose [extracellular space] → Maltopentaose [periplasm] | several | - | k141_44_57 | -
Maltotriose transport via diffusion (extracellular to periplasm) irreversible | Maltotriose [extracellular space] → Maltotriose [periplasm] | several | - | k141_44_57 | -
MaltotetraoseMaltotriose transport via diffusion (extracellular to periplasm) irreversible | Maltotetraose [extracellular space] → Maltotetraose [periplasm] | several | - | k141_44_57 | -
MaltoseMaltotriose transport via diffusion (extracellular to periplasm) irreversible | Maltose [extracellular space] → Maltose [periplasm] | several | - | k141_44_57 | -
1-O-methyl-Beta-D-glucuronate via diffusion (extracellular) | 1-O-methyl-Beta-D-glucuronate [extracellular space] ⇌ 1-O-methyl-Beta-D-glucuronate [periplasm] | several | - | k141_22_224 or k141_40_11 or k141_40_610 or k141_84_18 | -
Myo-inositol phosphate transport via diffusion (extracellular to periplasm) | Myo-Inositol hexakisphosphate [extracellular space] → Myo-Inositol hexakisphosphate [periplasm] | several | - | - | -
M xylene  outer membrane porin transport | M-Xylene [extracellular space] ⇌ M-Xylene [periplasm] | several | - | - | -
Nonanoate transport via diffusion  extracellular to periplasm | Nonanoate [extracellular space] → Nonanoate [periplasm] | several | - | - | -
Octadecanoate transport via facilitated irreversible diffusion (extracellular to periplasm) | Octadecanoate (n-C18:0) [extracellular space] → Octadecanoate (n-C18:0) [periplasm] | several | - | k141_60_108 | -
Octadecenoate (n-C18:1) transport via facilitated irreversible diffusion (extracellular to periplasm) | Octadecenoate (n-C18:1) [extracellular space] → Octadecenoate (n-C18:1) [periplasm] | several | - | k141_60_108 | -
Phenylethanol transport difusion | Phenylethyl alcohol [extracellular space] ⇌ Phenylethyl alcohol [periplasm] | several | - | - | -
Pentasulfonate transport via diffusion  extracellular to periplasm | Pentanesulfonate [extracellular space] ⇌ Pentanesulfonate [periplasm] | several | - | - | -
1  Phenyldecanoic acid transport via diffusion  extracellular to periplasm | 10 Phenyldecanoic acid [extracellular space] → 10 Phenyldecanoic acid [periplasm] | several | - | - | -
7 Phenylheptanoic acid transport via diffusion  extracellular to periplasm | 7 Phenylheptanoic acid [extracellular space] → 7 Phenylheptanoic acid [periplasm] | several | - | - | -
6 Phenylhexanoic transport via diffusion  extracellular to periplasm | 6 Phenylhexanoic acid [extracellular space] → 6 Phenylhexanoic acid [periplasm] | several | - | - | -
9 Phenylnonanoic acid transport via diffusion  extracellular to periplasm | 9 Phenylnonanoic acid [extracellular space] → 9 Phenylnonanoic acid [periplasm] | several | - | - | -
8 Phenyloctanoic acid transport via diffusion  extracellular to periplasm | 8 Phenyloctanoic acid [extracellular space] → 8 Phenyloctanoic acid [periplasm] | several | - | - | -
5 Phenylvaleric acid transport via diffusion  extracellular to periplasm | 5 phenylvaleric acid [extracellular space] → 5 phenylvaleric acid [periplasm] | several | - | - | -
Pentanoate transport via diffusion (extracellular to periplasm) | Pentanoate [extracellular space] ⇌ Pentanoate [periplasm] | several | - | - | -
6E  Octadec 6 enoic acid transport via facilitated irreversible diffusion  extracellular to periplasm | Petroselaidic acid [extracellular space] → Petroselaidic acid [periplasm] | several | - | - | -
P xylene  outer membrane porin transport | P-methyltoluene [extracellular space] ⇌ P-methyltoluene [periplasm] | several | - | - | -
Salmochelin S4 Fe III transport via ton system extracellular | H+ [periplasm] + Salmochelin-S4-Fe-III [extracellular space] → H+ [cytosol] + Salmochelin-S4-Fe-III [periplasm] | several | - | (k141_40_178 and k141_52_153 and k141_94_263 and k141_94_264) or (k141_40_178 and k141_84_78 and k141_94_263 and k141_94_264) | -
Siroheme ton dependend transport system  extracellular to periplasm | H+ [periplasm] + Siroheme [extracellular space] → H+ [cytosol] + Siroheme [periplasm] | several | - | k141_64_15 and k141_94_263 and k141_94_264 | -
Trinitrotoluene transport via diffusion  extracellular to periplasm  irreversible | 2 4 6 Trinitrotoluene [extracellular space] → 2 4 6 Trinitrotoluene [periplasm] | several | - | - | -
Tetradecanoate transport via facilitated irreversible diffusion (extracellular to periplasm) | Tetradecanoate (n-C14:0) [extracellular space] → Tetradecanoate (n-C14:0) [periplasm] | several | - | k141_60_108 | -
Tetradecenoate transport via facilitated irreversible diffusion (extracellular to periplasm) | Tetradecenoate (n-C14:1) [extracellular space] → Tetradecenoate (n-C14:1) [periplasm] | several | - | k141_60_108 | -
Tetracycline transport via TolC system | H+ [periplasm] + Tetracycline [periplasm] → H+ [cytosol] + Tetracycline [extracellular space] | several | - | (k141_22_41 and k141_22_42 and k141_52_176) or (k141_22_41 and k141_22_42 and k141_94_223) or (k141_22_41 and k141_60_210 and k141_94_223) or (k141_94_75 and k141_94_76 and k141_94_77) | -
Uridine transport via diffusion (extracellular to periplasm) | Uridine [extracellular space] ⇌ Uridine [periplasm] | several | - | k141_22_92 | -
Novobiocin transport via diffusion (extracellular to periplasm) | Novobiocin [extracellular space] ⇌ Novobiocin [periplasm] | several | - | none (spontaneous) | -
Novobiocin transport via TolC system | H+ [periplasm] + Novobiocin [periplasm] → H+ [cytosol] + Novobiocin [extracellular space] | several | - | (k141_22_41 and k141_22_42 and k141_94_223) or (k141_22_41 and k141_60_210 and k141_94_223) | -
Protoheme transport irreversible out via diffusion (periplasm to extracellular) | Protoheme [periplasm] → Protoheme [extracellular space] | several | - | - | -
Heme ton dependend transport system  extracellular to periplasm | H+ [periplasm] + Protoheme [extracellular space] → H+ [cytosol] + Protoheme [periplasm] | several | - | k141_64_15 and k141_94_263 and k141_94_264 | -

Genes: k141_44_57, k141_22_224, k141_40_11, k141_40_610, k141_84_18, k141_71_9, k141_22_92, k141_22_41, k141_22_42, k141_52_176, k141_94_223, k141_60_210, k141_94_75, k141_94_76, k141_94_77, k141_40_178, k141_94_263, k141_94_264, k141_40_406, k141_60_108, k141_26_13, k141_62_115, k141_117_69, k141_84_78, k141_102_44, k141_52_153, k141_64_15

Subsystem: Transport, Outer Membrane